One subsystem of Putida (Unsaif/metabolic_modelling_advancements), a genome-scale metabolic model of Pseudomonas putida KT2440: 3 reactions and 2 genes.
The model file names no subsystems; reactions are grouped by the subsystem or pathway that their identifiers have in BiGG, VMH, KEGG or MetaCyc, so a group may be only a fragment of its pathway.

1. FMN reductase  NADPH dependent
   FMN + H+ + NADPH -> NADP+ + Flavin mononucleotide reduced  (cytosol)
   Genes: NP_744638.1

2. NADH dehydrogenase  Menaquinone 7  no proton
   H+ + NADH + Menaquinone 7 -> NAD+ + Menaquinol 7  (cytosol)
   Genes: NP_745011.1

3. Nitrate reductase
   2 H+ [cytosol] + Nitrate [cytosol] + Menaquinol 7 [cytosol] -> H2O [cytosol] + Nitrite [cytosol] + 2 H+ [extracellular space] + Menaquinone 7 [cytosol]

Subsystem: Membrane bioenergetics